# Folate transport and metabolism - Neisseria meningitidis alpha14 (cnl strain)
KEGG pathway nmi04981
Organism: Neisseria meningitidis alpha14 (cnl strain) (Prokaryotes > Bacteria > Betaproteobacteria > Neisseria)
Derived from the reference map by orthology, which does not show that the pathway is active here.
Class: Organismal Systems > Digestive system

## Genes
NMO_0069: putative formyltetrahydrofolate cyclo-ligase [K01934; EC 6.3.3.2]
folA (NMO_1732): Dihydrofolate reductase [K00287; EC 1.5.1.3]
glyA (NMO_0956): serine hydroxymethyltransferase [K00600; EC 2.1.2.1]
thyA (NMO_1523): Thymidylate synthase [K00560; EC 2.1.1.45]
